One subsystem of Path2Models BMID000000141454, a genome-scale metabolic model of Kitasatospora setae (strain ATCC 33774 / DSM 43861 / JCM 3304 / KCC A-0304 / NBRC 14216 / KM-6054): 31 reactions and 70 genes.
The model assigns no subsystems; reactions are grouped by the KEGG pathway of their KEGG reaction, so a group may be only a fragment of its pathway. Arrows are two-way because the pipeline did not curate directions.

- H2O + L-glutamine zwitterion + 5-phosphoribosyl diphosphate <=> diphosphate(3-) + 5-phosphonato-D-ribosylaminium(1-) + L-glutamate in the intracellular. 5-phosphoribosylamine:diphosphate phospho-alpha-D-ribosyltransferase (glutamate-amidating) (EC 2.4.2.14), encoded by KSE_41570 or MetaCyc_GJFD_4149_MONOMER. KEGG R01072.
- H2O + 2 ATP + L-glutamine zwitterion + bicarbonate <=> 2 H(+) + carbamoyl phosphate(2-) + 2 ADP + L-glutamate + phosphate in the intracellular. hydrogen-carbonate:L-glutamine amido-ligase (ADP-forming, carbamate-phosphorylating) (EC 6.3.5.5), encoded by KSE_08120 or KSE_13900 or KSE_13910 or MetaCyc_GJFD_1367_MONOMER or MetaCyc_GJFD_1368_MONOMER. KEGG R00575.
- H(+) + N-carbamoyl-L-aspartate(2-) + phosphate <=> carbamoyl phosphate(2-) + L-aspartate(1-) in the intracellular. carbamoyl-phosphate:L-aspartate carbamoyltransferase (EC 2.1.3.2), encoded by KSE_40620 or MetaCyc_GJFD_4058_MONOMER. KEGG R01397.
- H(+) + IMP(2-) + L-aspartate(1-) + GTP <=> 2 H(+) + GDP(2-) + N(6)-(1,2-dicarboxylatoethyl)-AMP(4-) + phosphate in the intracellular. IMP:L-aspartate ligase (GDP-forming) (EC 6.3.4.4), encoded by KSE_41550 or MetaCyc_GJFD_4147_MONOMER. KEGG R01135.
- AMP + fumarate(2-) <=> N(6)-(1,2-dicarboxylatoethyl)-AMP(4-) in the intracellular. N6-(1,2-dicarboxyethyl)AMP AMP-lyase (fumarate-forming) (EC 4.3.2.2), encoded by KSE_68100 or MetaCyc_GJFD_6815_MONOMER. KEGG R01083.
- H2O + ATP + L-glutamine zwitterion + L-aspartate(1-) <=> H(+) + diphosphate(3-) + AMP + L-asparagine zwitterion + L-glutamate in the intracellular. L-aspartate:L-glutamine amido-ligase (AMP-forming) (EC 6.3.5.4), encoded by KSE_08110 or KSE_08920 or KSE_41230 or KSE_47080 or KSE_20420 or KSE_20430 or MetaCyc_GJFD_796_MONOMER. KEGG R00578.
- H(+) + diphosphate(3-) + AMP + L-asparagine zwitterion <=> NH4(+) + ATP + L-aspartate(1-) in the intracellular. L-aspartate:ammonia ligase (AMP-forming) (EC 6.3.1.1, 6.3.5.4), encoded by KSE_08110 or KSE_08920 or KSE_41230 or KSE_47080 or MetaCyc_GJFD_796_MONOMER. KEGG R00483.
- H(+) + L-aspartate(1-) <=> CO(2) + L-alanine zwitterion in the intracellular. L-aspartate 4-carboxy-lyase (L-alanine-forming) (EC 4.1.1.12), encoded by KSE_63100 or MetaCyc_GJFD_6311_MONOMER. KEGG R00397.
- pyruvate + L-glutamate <=> 2-oxoglutarate + L-alanine zwitterion in the intracellular. L-Alanine:2-oxoglutarate aminotransferase (EC 2.6.1.2), encoded by KSE_19320 or KSE_47640 or KSE_57460. KEGG R00258.
- H(+) + 2-oxoglutarate + L-glutamine zwitterion + NADPH <=> NADP(+) + 2 L-glutamate in the intracellular. L-Glutamate:NADP+ oxidoreductase (transaminating) (EC 1.4.1.13), encoded by KSE_20420 or KSE_20430 or KSE_03840 or KSE_28940 or KSE_08110 or KSE_08920 or KSE_41230 or KSE_47080 or MetaCyc_GJFD_2029_MONOMER or MetaCyc_GJFD_2030_MONOMER or MetaCyc_GJFD_2098_MONOMER. KEGG R00114.
- H(+) + NADH(2-) + 2-oxoglutarate + L-glutamine zwitterion <=> NAD(+) + 2 L-glutamate in the intracellular. L-glutamate:NAD+ oxidoreductase (transaminating) (EC 1.4.1.14), encoded by KSE_20420 or KSE_20430 or KSE_03840 or KSE_28940 or KSE_08110 or KSE_08920 or KSE_41230 or KSE_47080 or MetaCyc_GJFD_2029_MONOMER or MetaCyc_GJFD_2030_MONOMER or MetaCyc_GJFD_2098_MONOMER. KEGG R00093.
- H2O + NAD(+) + L-glutamate <=> H(+) + NADH(2-) + NH4(+) + 2-oxoglutarate in the intracellular. L-glutamate:NAD+ oxidoreductase (deaminating) (EC 1.4.1.2, 1.4.1.3, 1.4.1.4), encoded by KSE_28940 or KSE_03840 or KSE_20420 or KSE_20430 or MetaCyc_GJFD_2889_MONOMER. KEGG R00243.
- H2O + NADP(+) + L-glutamate <=> H(+) + NH4(+) + 2-oxoglutarate + NADPH in the intracellular. L-Glutamate:NADP+ oxidoreductase (deaminating) (EC 1.4.1.13, 1.4.1.2, 1.4.1.3, 1.4.1.4), encoded by KSE_03840 or KSE_20420 or KSE_20430 or KSE_28940 or MetaCyc_GJFD_376_MONOMER or MetaCyc_GJFD_2029_MONOMER or MetaCyc_GJFD_2030_MONOMER or MetaCyc_GJFD_2098_MONOMER. KEGG R00248.
- 4-oxobutanoate + L-glutamate <=> 4-aminobutanoate + 2-oxoglutarate in the intracellular. 4-aminobutanoate:2-oxoglutarate aminotransferase (EC 2.6.1.19), encoded by KSE_52930 or MetaCyc_GJFD_5301_MONOMER. KEGG R01648.
- H(+) + L-glutamate <=> CO(2) + 4-aminobutanoate in the intracellular. L-glutamate 1-carboxy-lyase (4-aminobutanoate-forming) (EC 4.1.1.15, 4.1.1.19), encoded by KSE_25120 or MetaCyc_GJFD_2495_MONOMER. KEGG R00261.
- 4-oxobutanoate + L-alanine zwitterion <=> 4-aminobutanoate + pyruvate in the intracellular. 4-aminobutyrate transaminase (pyruvate dependent) (EC 2.6.1.-, 2.6.1.96), encoded by KSE_52930. KEGG R10178.
- H2O + L-alanine zwitterion + NAD(+) <=> H(+) + NADH(2-) + NH4(+) + pyruvate in the intracellular. L-Alanine:NAD+ oxidoreductase (deaminating) (EC 1.4.1.1), encoded by KSE_57460 or KSE_19320 or KSE_47640 or MetaCyc_GJFD_5761_MONOMER. KEGG R00396.
- 2 H(+) + NADH(2-) + succinate(2-) <=> 4-oxobutanoate + H2O + NAD(+) in the intracellular. Succinate-semialdehyde:NAD+ oxidoreductase (EC 1.2.1.16, 1.2.1.24), encoded by KSE_08860 or KSE_30990. KEGG R00713.
- 2 H2O + (S)-1-pyrroline-5-carboxylate + NAD(+) <=> H(+) + NADH(2-) + L-glutamate in the intracellular. (S)-1-pyrroline-5-carboxylate:NAD+ oxidoreductase (EC 1.5.1.-, 1.5.1.12), encoded by KSE_55740. KEGG R00707.
- H(+) + L-glutamine zwitterion + ADP + phosphate <=> NH4(+) + ATP + L-glutamate in the intracellular. L-Glutamate:ammonia ligase (ADP-forming) (EC 6.3.1.2), encoded by KSE_04110 or KSE_22320 or KSE_23450 or KSE_56110 or KSE_56570 or KSE_45910 or MetaCyc_GJFD_402_MONOMER or MetaCyc_GJFD_2218_MONOMER or MetaCyc_GJFD_2328_MONOMER or MetaCyc_GJFD_5623_MONOMER or MetaCyc_GJFD_5669_MONOMER. KEGG R00253.
- H2O + L-glutamine zwitterion <=> NH4(+) + L-glutamate in the intracellular. L-Glutamine amidohydrolase (EC 1.4.1.13, 1.4.7.1, 3.5.1.2, 3.5.1.38, 4.3.3.6, 6.3.5.4, 6.3.5.5), encoded by KSE_45910 or KSE_04110 or KSE_22320 or KSE_23450 or KSE_56110 or KSE_56570 or MetaCyc_GJFD_796_MONOMER or MetaCyc_GJFD_1367_MONOMER or MetaCyc_GJFD_1368_MONOMER or MetaCyc_GJFD_1425_MONOMER or MetaCyc_GJFD_2029_MONOMER or MetaCyc_GJFD_2030_MONOMER or MetaCyc_GJFD_2098_MONOMER or MetaCyc_GJFD_4591_MONOMER. KEGG R00256.
- 2 H2O + (S)-1-pyrroline-5-carboxylate + NADP(+) <=> H(+) + NADPH + L-glutamate in the intracellular. (S)-1-pyrroline-5-carboxylate:NADP+ oxidoreductase (EC 1.5.1.12), encoded by KSE_55740 or MetaCyc_GJFD_2890_MONOMER or MetaCyc_GJFD_5588_MONOMER. KEGG R00708.
- L-glutamine zwitterion + beta-D-fructofuranose 6-phosphate(2-) <=> 2-ammonio-2-deoxy-D-glucopyranose 6-phosphate(1-) + L-glutamate in the intracellular. L-glutamine:D-fructose-6-phosphate isomerase (deaminating) (EC 2.6.1.16), encoded by KSE_08420 or KSE_31250 or KSE_49400 or KSE_31930 or MetaCyc_GJFD_827_MONOMER. KEGG R00768.
- oxaloacetate + L-glutamate <=> 2-oxoglutarate + L-aspartate(1-) in the intracellular. L-Aspartate:2-oxoglutarate aminotransferase (EC 2.6.1.1), encoded by KSE_19320 or KSE_47640 or MetaCyc_GJFD_3206_MONOMER or MetaCyc_GJFD_5618_MONOMER. KEGG R00355.
- H2O + dioxygen + L-aspartate(1-) <=> NH4(+) + hydrogen peroxide + oxaloacetate in the intracellular. L-Aspartic acid:oxygen oxidoreductase (deaminating) (EC 1.4.3.15, 1.4.3.16, 1.4.3.2), encoded by KSE_34010. KEGG R00357.
- NH4(+) + L-aspartate(1-) <=> L-asparagine zwitterion + H2O in the intracellular. L-Asparagine amidohydrolase (EC 3.5.1.1, 3.5.1.38, 3.5.5.4), encoded by KSE_08110 or KSE_08920 or KSE_41230 or KSE_47080 or MetaCyc_GJFD_4374_MONOMER. KEGG R00485.
- pyruvate + L-aspartate(1-) <=> L-alanine zwitterion + oxaloacetate in the intracellular. L-alanine:oxaloacetate aminotransferase (EC 2.6.1.12), encoded by KSE_19320 or KSE_47640 or KSE_57460. KEGG R00400.
- pyruvate + glycine <=> L-alanine zwitterion + glyoxylate in the intracellular. L-Alanine:glyoxylate aminotransferase (EC 2.6.1.44), encoded by KSE_19320 or KSE_47640 or KSE_57460. KEGG R00369.
- H(+) + diphosphate(3-) + AMP + (N(omega)-L-arginino)succinate(1-) <=> L-citrulline zwitterion + ATP + L-aspartate(1-) in the intracellular. L-Citrulline:L-aspartate ligase (AMP-forming) (EC 6.3.4.5), encoded by KSE_14860 or MetaCyc_GJFD_1469_MONOMER. KEGG R01954.
- 2 H(+) + succinate(2-) + NADPH <=> 4-oxobutanoate + H2O + NADP(+) in the intracellular. Succinate-semialdehyde:NADP+ oxidoreductase (EC 1.2.1.16, 1.2.1.79), encoded by KSE_08860 or KSE_30990 or MetaCyc_GJFD_870_MONOMER or MetaCyc_GJFD_3096_MONOMER. KEGG R00714.
- L-argininium(1+) + fumarate(2-) <=> (N(omega)-L-arginino)succinate(1-) in the intracellular. 2-(Nomega-L-arginino)succinate arginine-lyase (fumarate-forming) (EC 4.3.2.1), encoded by KSE_14850 or MetaCyc_GJFD_1468_MONOMER. KEGG R01086.

Genes: KSE_41570, MetaCyc_GJFD_4149_MONOMER, KSE_68100, MetaCyc_GJFD_6815_MONOMER, KSE_41550, MetaCyc_GJFD_4147_MONOMER, KSE_08120, KSE_13900, KSE_13910, MetaCyc_GJFD_1367_MONOMER, MetaCyc_GJFD_1368_MONOMER, KSE_40620, MetaCyc_GJFD_4058_MONOMER, KSE_08110, KSE_08920, KSE_41230, KSE_47080, KSE_20420, KSE_20430, MetaCyc_GJFD_796_MONOMER, KSE_63100, MetaCyc_GJFD_6311_MONOMER, KSE_34010, KSE_14860, MetaCyc_GJFD_1469_MONOMER, KSE_14850, MetaCyc_GJFD_1468_MONOMER, KSE_19320, KSE_47640, KSE_57460, MetaCyc_GJFD_5761_MONOMER, KSE_08860, KSE_30990, MetaCyc_GJFD_870_MONOMER, MetaCyc_GJFD_3096_MONOMER, KSE_03840, KSE_28940, MetaCyc_GJFD_2029_MONOMER, MetaCyc_GJFD_2030_MONOMER, MetaCyc_GJFD_2098_MONOMER, MetaCyc_GJFD_2889_MONOMER, MetaCyc_GJFD_376_MONOMER, KSE_52930, MetaCyc_GJFD_5301_MONOMER, KSE_25120, MetaCyc_GJFD_2495_MONOMER, KSE_04110, KSE_22320, KSE_23450, KSE_56110, KSE_56570, KSE_45910, MetaCyc_GJFD_402_MONOMER, MetaCyc_GJFD_2218_MONOMER, MetaCyc_GJFD_2328_MONOMER, MetaCyc_GJFD_5623_MONOMER, MetaCyc_GJFD_5669_MONOMER, MetaCyc_GJFD_1425_MONOMER, MetaCyc_GJFD_4591_MONOMER, KSE_55740, MetaCyc_GJFD_2890_MONOMER, MetaCyc_GJFD_5588_MONOMER, KSE_08420, KSE_31250, KSE_49400, KSE_31930, MetaCyc_GJFD_827_MONOMER, MetaCyc_GJFD_4374_MONOMER, MetaCyc_GJFD_3206_MONOMER, MetaCyc_GJFD_5618_MONOMER

Subsystem: Alanine, aspartate and glutamate metabolism